Arginine and proline metabolism in Escherichia coli 96 0939
Subsystem of AGORA2 Escherichia coli 96 0939, a genome-scale metabolic model of Escherichia coli 96 0939, version 2.01. It holds 45 reactions and 73 genes.

- 1-Pyrroline-4-hydroxy-2-carboxylate + Water + proton ⇌ 2,5-Dioxopentanoate + Ammonium in the cytosol. 1-Pyrroline-4-hydroxy-2-carboxylate aminohydrolase (decyclizing) (EC 3.5.4.22), encoded by BE40_RS22035. MetaNetX MNXR93752.
- 5-Deoxyadenosine + Water → 5-deoxyribose + Adenine in the cytosol. 5-deoxyadenosine nuclosidase, no gene assigned.
- trans-Aconitate + S-Adenosyl-L-methionine → E-3-carboxy-2-pentenedioate 6-methyl ester + S-Adenosyl-L-homocysteine in the cytosol. Trans-aconitate methyltransferase (EC 2.1.1.144), encoded by BE40_RS15390 or WP_001286573.1. MetaNetX MNXR441.
- S-Adenosyl-L-methionine + [Myeline basic protein] L-arginine ⇌ S-Adenosyl-L-homocysteine + proton + [Myeline basic protein] N(omega)-methyl-L-arginine in the cytosol. S-Adenosyl-L-methionine:[myelin-basic-protein]-arginine N-omega methyltransferase, encoded by WP_000096047.1.
- N(2)-acetyl-L-ornithine + 2-Oxoglutarate ⇌ 2-acetamido-5-oxopentanoate + L-glutamate in the cytosol. acetylornithine transaminase (EC 2.6.1.11), encoded by 1005412.3.4975_7.peg. MetaNetX MNXR30610.
- ATP + L-glutamate → ADP + L-Glutamate 5-phosphate in the cytosol. glutamate 5-kinase (EC 2.7.2.11), encoded by 1005412.3.438.peg. MetaNetX MNXR32778.
- L-Glutamate 5-phosphate + proton + Nicotinamide adenine dinucleotide phosphate - reduced ⇌ L-Glutamate 5-semialdehyde + Nicotinamide adenine dinucleotide phosphate + hydrogenphosphate in the cytosol. Glutamate-5-semialdehyde dehydrogenase, reversible (EC 1.2.1.41), encoded by BE40_RS23050. MetaNetX MNXR2454.
- N(2)-acetyl-L-ornithine + L-glutamate ⇌ N-acetyl-L-glutamate(2-) + Ornithine in the cytosol. ornithine transacetylase (EC 2.3.1.35), encoded by 1005412.3.4974.peg. MetaNetX MNXR32051.
- N-acetyl-L-glutamate(2-) + ATP → N-acetyl-L-gamma-glutamyl phosphate(3-) + ADP in the cytosol. acetylglutamate kinase (EC 2.7.2.8), encoded by (WP_001295507.1 or BE40_RS02065) or (WP_001295507.1 or BE40_RS02065). MetaNetX MNXR382.
- 4-Aminobutanoate + L-arginine ⇌ 4-Guanidinobutanoate + Ornithine in the cytosol. L-Arginine:glycine amidinotransferase, encoded by BE40_RS19840 or BE40_RS24290 or BE40_RS09710 or BE40_RS02125.
- 4-Guanidinobutanoate + Water ⇌ 4-Aminobutanoate + Urea in the cytosol. 4-Guanidinobutanoate amidinohydrolase, encoded by WP_001301830.1 or BE40_RS22410.
- Water + 2 proton + Urea → Carbon dioxide + 2 Ammonium in the cytosol. urease (EC 3.5.1.5), encoded by (BE40_RS0125950 and BE40_RS18750 and BE40_RS18745) or (BE40_RS18755 and (BE40_RS18740 or WP_000966485.1) and (BE40_RS18730 or WP_001021389.1) and (WP_001142971.1 or BE40_RS18735)). MetaNetX MNXR84402.
- S-Adenosyl-L-methionine + proton → S-Adenosylmethioninamine + Carbon dioxide in the cytosol. Adenosylmethionine Decarboxylase (EC 4.1.1.50), encoded by BE40_RS23755. Rhea 15984; KEGG R00178; MetaNetX MNXR95455.
- Allophanate + Water + 3 proton → 2 Carbon dioxide + 2 Ammonium in the cytosol. allophanate hydrolase (EC 3.5.1.54), encoded by BE40_RS20670 and BE40_RS20665. MetaNetX MNXR81667.
- 4-Guanidinobutanamide + Water → 4-Guanidinobutanoate + Ammonium in the cytosol. amidase (EC 3.5.1.4), encoded by BE40_RS23170. MetaNetX MNXR81677.
- Water + 2-Phenylacetamide → Ammonium + phenylacetate in the cytosol. amidase (EC 3.5.1.4), encoded by BE40_RS23170. MetaNetX MNXR81678.
- Acetamide + Water → Acetate + Ammonium in the cytosol. amidase (EC 3.5.1.4), encoded by BE40_RS23170. MetaNetX MNXR81680.
- Acrylamide + Water → acrylate + Ammonium in the cytosol. amidase (EC 3.5.1.4), encoded by BE40_RS23170. MetaNetX MNXR81681.
- L-arginine + proton → agmatinium(2+) + Carbon dioxide in the cytosol. arginine decarboxylase (EC 4.1.1.19), encoded by BE40_RS01190 or BE40_RS07235 or (WP_000978640.1 or WP_001295380.1). MetaNetX MNXR778.
- agmatinium(2+) + Water → Putrescine + Urea in the cytosol. agmatinase (EC 3.5.3.11), encoded by BE40_RS07245 or WP_000105566.1. MetaNetX MNXR558.
- Putrescine + Spermidine ⇌ trimethylenediaminium + Homospermidine in the cytosol. Spermidine:putrescine 4-aminobutyltransferase, encoded by WP_001301705.1 or BE40_RS02165.
- 2 Putrescine ⇌ Homospermidine + Ammonium in the cytosol. Putrescine:putrescine 4-aminobutyltransferase (ammonia-forming), encoded by WP_001301705.1 or BE40_RS02165.
- 2-Oxoglutarate + Putrescine → 4-Aminobutanal + L-glutamate in the cytosol. Putrescine Transaminase (EC 2.6.1.29), encoded by WP_001303670.1 or BE40_RS06595. MetaNetX MNXR32288.
- L-arginine ⇌ D-arginine in the cytosol. Arginine racemase, encoded by BE40_RS02630 or BE40_RS10260.
- L-arginine + Succinyl-CoA → Coenzyme A + proton + N2-Succinyl-L-arginine in the cytosol. Arginine succinyltransferase (EC 2.3.1.109), encoded by BE40_RS14120 or WP_000989419.1. MetaNetX MNXR879.
- 2 Water + 2 proton + N2-Succinyl-L-arginine → Carbon dioxide + 2 Ammonium + N2-Succinyl-L-ornithine in the cytosol. Succinylarginine dihydrolase (EC 2.6.1.69), encoded by WP_000995025.1 or BE40_RS14130. MetaNetX MNXR84149.
- 2-Oxoglutarate + N2-Succinyl-L-ornithine → L-glutamate + N2-Succinyl-L-glutamate 5-semialdehyde in the cytosol. Succinylornithine transaminase (EC 2.6.1.81), encoded by BE40_RS14115. MetaNetX MNXR32423.
- Water + Nicotinamide adenine dinucleotide + N2-Succinyl-L-glutamate 5-semialdehyde → 2 proton + Nicotinamide adenine dinucleotide - reduced + N2-Succinyl-L-glutamate in the cytosol. Succinylglutamic semialdehyde dehydrogenase (EC 1.2.1.71), encoded by BE40_RS14125. MetaNetX MNXR4831.
- Water + N2-Succinyl-L-glutamate → L-glutamate + Succinate in the cytosol. Succinylglutamate desuccinylase (EC 3.5.1.96), encoded by (WP_000368529.1 or BE40_RS14135) or (BE40_RS14135 or WP_000368529.1). MetaNetX MNXR32394.
- ATP + Carbon dioxide + Ammonium → ADP + Carbamoyl phosphate + 2 proton in the cytosol. Carbamate kinase, encoded by WP_001509310.1 or WP_000855395.1 or WP_000661633.1 or BE40_RS21465 or BE40_RS22495.
- N(2)-acetyl-L-ornithine + Carbamoyl phosphate → N-Acetyl-L-citrulline + hydrogenphosphate in the cytosol. N-acetylornithine carbamoyltransferase (EC 2.1.3.9), encoded by WP_000087269.1 or BE40_RS09705 or BE40_RS07255 or WP_000098609.1. MetaNetX MNXR8742.
- creatinine + Water + proton ⇌ N-Methylhydantoin + Ammonium in the cytosol. Creatinine iminohydrolase, encoded by BE40_RS16360 or WP_001176295.1.
- 2-Oxoglutarate + erythro-4-hydroxy-L-glutamate(1-) → 4-hydroxy-2-oxoglutarate(2-) + L-glutamate in the cytosol. L-Erythro-4-Hydroxyglutamate:2-Oxoglutarate Aminotransferase (EC 2.6.1.1), encoded by BE40_RS11480. MetaNetX MNXR33771.
- 4-hydroxy-2-oxoglutarate(2-) ⇌ glyoxylate + Pyruvate in the cytosol. 2-dehydro-3-deoxy-phosphogluconate aldolase (EC 4.1.2.14), encoded by (BE40_RS13595 and BE40_RS13595) or BE40_RS13595. MetaNetX MNXR1487.
- gamma-glutamyl-gamma-butyraldehyde + Water + Nicotinamide adenine dinucleotide phosphate ⇌ gamma-glutamyl-gamma aminobutyric acid + 2 proton + Nicotinamide adenine dinucleotide phosphate - reduced in the cytosol. gamma-glutamyl-gamma aminobutyric acid dehydrogenase (EC 1.2.1.-), encoded by BE40_RS16220 or (WP_000799956.1 or BE40_RS04995). MetaNetX MNXR2598.
- gamma-glutamyl-gamma-butyraldehyde + Water + Nicotinamide adenine dinucleotide ⇌ gamma-glutamyl-gamma aminobutyric acid + 2 proton + Nicotinamide adenine dinucleotide - reduced in the cytosol. Gamma-glutamyl-gamma aminobutyric acid dehydrogenase, NAD (EC 1.2.1.-), encoded by BE40_RS16220 or (WP_000799956.1 or BE40_RS04995). MetaNetX MNXR85589.
- 5-Methylthioadenosine + Water → 5-Methylthio-D-ribose + Adenine in the cytosol. methylthioadenosine nucleosidase (EC 3.2.2.16), encoded by BE40_RS23570 and BE40_RS23570. MetaNetX MNXR3638.
- Nicotinamide adenine dinucleotide phosphate + L-proline ⇌ 1-Pyrroline-5-carboxylate + 2 proton + Nicotinamide adenine dinucleotide phosphate - reduced in the cytosol. L-ProlineNADP+ 5-oxidoreductase (EC 1.5.1.2), encoded by WP_001301911.1 or BE40_RS22180. MetaNetX MNXR7299.
- Nicotinamide adenine dinucleotide + L-proline → 1-Pyrroline-5-carboxylate + 2 proton + Nicotinamide adenine dinucleotide - reduced in the cytosol. L-ProlineNAD+ 5-Oxidoreductase (EC 1.5.1.2, 1.5.99.8), encoded by WP_001301911.1 or BE40_RS22180. Rhea 14108; KEGG R01248; MetaNetX MNXR102303.
- Flavin adenine dinucleotide oxidized + L-proline → 1-Pyrroline-5-carboxylate + Flavin adenine dinucleotide reduced + proton in the cytosol. Proline Dehydrogenase (EC 1.5.-.-, 1.5.99.8), encoded by BE40_RS19025. KEGG R10507; MetaNetX MNXR103187.
- trans-4-hydroxy-L-proline + Flavin adenine dinucleotide oxidized ⇌ L-1-Pyrroline-3-hydroxy-5-carboxylate + Flavin adenine dinucleotide reduced + proton in the cytosol. Proline dehydrogenase (trans-4-Hydroxy-L-proline) (EC 1.5.99.8), encoded by BE40_RS19025. MetaNetX MNXR85051.
- Glutathionylspermidine + Water → Reduced glutathione + Spermidine in the cytosol. Glutathionylspermidine amidase (EC 3.5.1.78), encoded by BE40_RS06990. MetaNetX MNXR2822.
- ATP + Reduced glutathione + Spermidine → ADP + Glutathionylspermidine + proton + hydrogenphosphate in the cytosol. Glutathionylspermidine synthetase (EC 6.3.1.8), encoded by BE40_RS06990. MetaNetX MNXR2823.
- Acetyl-CoA + Spermidine → N(1)-acetylspermidinium(2+) + Coenzyme A + proton in the cytosol. Spermidine acetyltransferase (EC 2.3.1.57), encoded by BE40_RS14920 or WP_001138581.1. MetaNetX MNXR104491.
- Acetyl-CoA + Spermidine → Coenzyme A + proton + N(8)-acetylspermidinium(2+) in the cytosol. Spermidine acetyltransferase (N8) (EC 2.3.1.57, 2.6.1.29), encoded by BE40_RS14920 or WP_001138581.1. MetaNetX MNXR104492.